# Aminoacyl-tRNA biosynthesis - Halomonas sp. A3H3
KEGG pathway haah00970
Organism: Halomonas sp. A3H3 (Prokaryotes > Bacteria > other Gammaproteobacteria > Halomonas)
Genes are placed on KEGG's reference pathway by orthology. The organism may not use every step.
Only part of this genome's gene assignments is listed here.
Class: Genetic Information Processing > Translation

## Reactions
L-Tyrosine => L-Tyrosyl-tRNA(Tyr). ATP + L-Tyrosine + tRNA(Tyr) <=> AMP + Diphosphate + L-Tyrosyl-tRNA(Tyr) (R02918, EC 6.1.1.1). Catalysed by tyrosyl-tRNA synthetase: tyrS (HALA3H3_300001).
L-Alanine => L-Alanyl-tRNA. ATP + L-Alanine + tRNA(Ala) <=> AMP + Diphosphate + L-Alanyl-tRNA (R03038, EC 6.1.1.7). Catalysed by alanyl-tRNA synthetase: alaS (HALA3H3_180044).
L-Arginine => L-Arginyl-tRNA(Arg). ATP + L-Arginine + tRNA(Arg) <=> AMP + Diphosphate + L-Arginyl-tRNA(Arg) (R03646, EC 6.1.1.19). Catalysed by arginyl-tRNA synthetase: argS (HALA3H3_590060).
L-Asparaginyl-tRNA(Asn) => L-Aspartyl-tRNA(Asn). L-Asparaginyl-tRNA(Asn) + L-Glutamate + Orthophosphate + ADP <=> L-Aspartyl-tRNA(Asn) + L-Glutamine + ATP + H2O (R04212, EC 6.3.5.6). Catalysed by aspartyl-tRNA(Asn)/glutamyl-tRNA(Gln) amidotransferase subunit A: HALA3H3_700074; aspartyl-tRNA(Asn)/glutamyl-tRNA(Gln) amidotransferase subunit B: gatB (HALA3H3_950108); aspartyl-tRNA(Asn)/glutamyl-tRNA(Gln) amidotransferase subunit C: gatC (HALA3H3_950106).
L-Cysteine => L-Cysteinyl-tRNA(Cys). ATP + L-Cysteine + tRNA(Cys) <=> AMP + Diphosphate + L-Cysteinyl-tRNA(Cys) (R03650, EC 6.1.1.16). Catalysed by cysteinyl-tRNA synthetase: cysS (HALA3H3_840039).
L-Glutamine => Glutaminyl-tRNA. ATP + L-Glutamine + tRNA(Gln) <=> AMP + Diphosphate + Glutaminyl-tRNA (R03652, EC 6.1.1.18). Catalysed by glutaminyl-tRNA synthetase: glnS (HALA3H3_840038).
Glutaminyl-tRNA => L-Glutamyl-tRNA(Gln). Glutaminyl-tRNA + L-Glutamate + Orthophosphate + ADP <=> L-Glutamyl-tRNA(Gln) + L-Glutamine + ATP + H2O (R03905, EC 6.3.5.7). Catalysed by aspartyl-tRNA(Asn)/glutamyl-tRNA(Gln) amidotransferase subunit A: HALA3H3_700074; aspartyl-tRNA(Asn)/glutamyl-tRNA(Gln) amidotransferase subunit B: gatB; aspartyl-tRNA(Asn)/glutamyl-tRNA(Gln) amidotransferase subunit C: gatC.
Glycine => Glycyl-tRNA(Gly). ATP + Glycine + tRNA(Gly) <=> AMP + Diphosphate + Glycyl-tRNA(Gly) (R03654, EC 6.1.1.14). Catalysed by glycyl-tRNA synthetase alpha chain: glyQ (HALA3H3_360035); glycyl-tRNA synthetase beta chain: glyS (HALA3H3_360036).
L-Histidine => L-Histidyl-tRNA(His). ATP + L-Histidine + tRNA(His) <=> AMP + Diphosphate + L-Histidyl-tRNA(His) (R03655, EC 6.1.1.21). Catalysed by histidyl-tRNA synthetase: hisS (HALA3H3_200087).
L-Isoleucine => L-Isoleucyl-tRNA(Ile). ATP + L-Isoleucine + tRNA(Ile) <=> AMP + Diphosphate + L-Isoleucyl-tRNA(Ile) (R03656, EC 6.1.1.5). Catalysed by isoleucyl-tRNA synthetase: ileS (HALA3H3_550035).
L-Leucine => L-Leucyl-tRNA. ATP + L-Leucine + tRNA(Leu) <=> AMP + Diphosphate + L-Leucyl-tRNA (R03657, EC 6.1.1.4). Catalysed by leucyl-tRNA synthetase: leuS (HALA3H3_830053).
L-Lysine => L-Lysyl-tRNA. ATP + L-Lysine + tRNA(Lys) <=> AMP + Diphosphate + L-Lysyl-tRNA (R03658, EC 6.1.1.6). Catalysed by lysyl-tRNA synthetase, class II: lysS (HALA3H3_210152).
L-Methionine => L-Methionyl-tRNA. ATP + L-Methionine + tRNA(Met) <=> AMP + Diphosphate + L-Methionyl-tRNA (R03659, EC 6.1.1.10). Catalysed by methionyl-tRNA synthetase: metG (HALA3H3_900006).
L-Methionyl-tRNA + 10-Formyltetrahydrofolate <=> Tetrahydrofolate + N-Formylmethionyl-tRNA (R03940, EC 2.1.2.9). Catalysed by methionyl-tRNA formyltransferase: fmt (HALA3H3_210004).
L-Phenylalanine => L-Phenylalanyl-tRNA(Phe). ATP + L-Phenylalanine + tRNA(Phe) <=> AMP + Diphosphate + L-Phenylalanyl-tRNA(Phe) (R03660, EC 6.1.1.20). Catalysed by phenylalanyl-tRNA synthetase alpha chain: pheS (HALA3H3_840024); phenylalanyl-tRNA synthetase beta chain: pheT (HALA3H3_840025).
L-Proline => L-Prolyl-tRNA(Pro). ATP + L-Proline + tRNA(Pro) <=> AMP + Diphosphate + L-Prolyl-tRNA(Pro) (R03661, EC 6.1.1.15). Catalysed by prolyl-tRNA synthetase: proS (HALA3H3_910048).
L-Serine => L-Seryl-tRNA(Ser). ATP + L-Serine + tRNA(Ser) <=> AMP + Diphosphate + L-Seryl-tRNA(Ser) (R03662, EC 6.1.1.11). Catalysed by seryl-tRNA synthetase: serS (HALA3H3_790082).
L-Threonine => L-Threonyl-tRNA(Thr). ATP + L-Threonine + tRNA(Thr) <=> AMP + Diphosphate + L-Threonyl-tRNA(Thr) (R03663, EC 6.1.1.3). Catalysed by threonyl-tRNA synthetase: thrS (HALA3H3_840020).
L-Tryptophan => L-Tryptophanyl-tRNA(Trp). ATP + L-Tryptophan + tRNA(Trp) <=> AMP + Diphosphate + L-Tryptophanyl-tRNA(Trp) (R03664, EC 6.1.1.2). Catalysed by tryptophanyl-tRNA synthetase: trpS (HALA3H3_560007).
L-Valine => L-Valyl-tRNA(Val). ATP + L-Valine + tRNA(Val) <=> AMP + Diphosphate + L-Valyl-tRNA(Val) (R03665, EC 6.1.1.9). Catalysed by valyl-tRNA synthetase: valS (HALA3H3_210075).
L-Aspartate => L-Aspartyl-tRNA(Asp). tRNA(Asp) + L-Aspartate + ATP <=> L-Aspartyl-tRNA(Asp) + Diphosphate + AMP (R05577, EC 6.1.1.12). Catalysed by aspartyl-tRNA synthetase: aspS (HALA3H3_890001).
L-Glutamate => L-Glutamyl-tRNA(Glu). tRNA(Glu) + L-Glutamate + ATP <=> L-Glutamyl-tRNA(Glu) + Diphosphate + AMP (R05578, EC 6.1.1.17). Catalysed by glutamyl-tRNA synthetase: gltX (HALA3H3_30116).
L-Serine => L-Seryl-tRNA(Sec). ATP + L-Serine + tRNA(Sec) <=> AMP + Diphosphate + L-Seryl-tRNA(Sec) (R08218, EC 6.1.1.11). Catalysed by seryl-tRNA synthetase: serS.

## Other genes on the map
HALA3H3_tRNA13: tRNA-Asp [K14221]
HALA3H3_tRNA30: tRNA-Cys [K14222]
HALA3H3_tRNA33: tRNA-Gln [K14223]
HALA3H3_tRNA5: tRNA-Gln [K14223]
HALA3H3_tRNA38: tRNA-Trp [K14235]
